Valine, leucine and isoleucine biosynthesis in Fusobacterium ulcerans
Subsystem of 861.5 (emmamglass/PATHGENN), a genome-scale metabolic model of Fusobacterium ulcerans. It holds 5 reactions and 4 genes.
The model file names no subsystems; reactions are grouped by the subsystem or pathway that their identifiers have in BiGG, VMH, KEGG or MetaCyc, so a group may be only a fragment of its pathway.
Gene identifiers with a prefix, such as rub:GBA63_11955, appear to be sequence matches in KEGG and can belong to other species.

1. Acetolactate Synthase (rxn27667_c), EC 2.2.1.6
   Pyruvate + H+ + 2-Oxobutyrate ⇌ CO2 + 2-Aceto-2-hydroxybutanoate  (cytosol)
   Genes: rub:GBA63_11955

2. (S)-2-acetolactate pyruvate-lyase (carboxylating) (rxn30334_c), EC 2.2.1.6, 4.1.3.18
   2 Pyruvate + H+ → CO2 + (2S)-2-hydroxy-2-methyl-3-oxobutanoate  (cytosol)
   Genes: rub:GBA63_11955

3. Dihydroxy-Acid Dehydratase (rxn27818_c), EC 4.2.1.9
   2,3-Dihydroxy-3-methylvalerate → 3MOP + H2O  (cytosol)
   Genes: ful:C4N20_06360

4. (R)-2,3-Dihydroxy-3-methylbutanoate hydro-lyase (rxn35527_c), EC 4.2.1.9
   (2R)-2,3-dihydroxy-3-methylbutanoate → 3-Methyl-2-oxobutanoate + H2O  (cytosol)
   Genes: ful:C4N20_06360

5. 2-Isopropylmalate Synthase (rxn30151_c), EC 2.3.3.13, 4.1.3.12
   H2O + Acetyl-CoA + 3-Methyl-2-oxobutanoate → 2-Isopropylmalate + CoA + H+  (cytosol)
   Genes: acel:acsn021_37080 or csci:HDCHBGLK_03218

Genes: rub:GBA63_11955, ful:C4N20_06360, acel:acsn021_37080, csci:HDCHBGLK_03218